# Quorum sensing - Staphylococcus aureus subsp. aureus ST228/18412 (MRSA)
KEGG pathway sauv02024
Organism: Staphylococcus aureus subsp. aureus ST228/18412 (MRSA) (Prokaryotes > Bacteria > Bacilli > Staphylococcus)
The steps and any description are KEGG's general ones. This genome's genes are matched to them by orthology.
Class: Cellular Processes > Cellular community - prokaryotes

Quorum sensing (QS) is a regulatory system that allows bacteria to share information about cell density and adjust gene expression accordingly. All QS bacteria produce and release chemical signal molecules called autoinducers (AIs) that increase in concentration as a function of cell density. The most commonly studied AIs belong to one of the following three categories: acylated homoserine lactones, also referred to as AI-1, used by Gram-negative bacteria; peptide signals, used by Gram-positive bacteria; and AI-2, used by both Gram-negative and Gram-positive bacteria. QS can be divided into at least 4 steps: production of AIs by the bacterial cell; release of AIs, either actively or passively, into the surrounding environment; recognition of AIs by specific receptors; and leading to changes in gene regulation once they exceed a threshold concentration. The processes controlled by QS include virulence, competence, conjugation, antibiotic production, motility, sporulation, and biofilm formation.

Interactions and regulation (reference wiring, genes placed by orthology):
- SAI7S6_1014960 [agrC] activates agrA by phosphorylation.
- agrA induces expression of agrA, SAI7S6_1014960 [agrC] and agrB.
- luxS is linked to R-THMF (relation type not given).
- agrB is linked to SAI7S6_1014960 [agrC] via GBAP.
- agrA induces expression of sspA group (sspA, splF, splA, SAI7S6_1013300 [sspA]).

Genes:
- luxS (SAI7S6_1015750): S-ribosylhomocysteine lyase [K07173; EC 4.4.1.21]
- trpE (SAI7S6_1009840): Anthranilate synthase component I TrpE [K01657; EC 4.1.3.27]
- trpG (SAI7S6_1009850): Anthranilate synthase component II [K01658; EC 4.1.3.27]
- kdpE (SAI7S6_1015320): KDP operon transcriptional regulatory protein [K07667]
- SAI7S6_1001790: Putative acyl-CoA synthetase FadE [K01897; EC 6.2.1.3]
- SAI7S6_1013020: Riboflavin biosynthesis protein RibD [K11752; EC 3.5.4.26, 1.1.1.193]
- SAI7S6_1004780: Putative uncharacterized protein [K09936]
- agrB (SAI7S6_1014950): Accessory gene regulator protein B 4 [K07813]
- SAI7S6_1014960: Histidine kinase-, DNA gyrase B-, and HSP90-like ATPase family protein [K07706; EC 2.7.13.3]
- agrA (SAI7S6_1014970): Accessory gene regulator protein A [K07707]
- rot (SAI7S6_1012970): HTH-type transcriptional regulator rot [K20338]
- SAI7S6_1006960: Similar to peptide binding protein OppA [K15580]
- oppB (SAI7S6_1006920): Oligopeptide transport system permease protein [K15581]
- SAI7S6_1006930: Oligopeptide transport system permease protein OppC [K15582]
- oppD (SAI7S6_1006940): Oligopeptide transport system ATP-binding protein OppD homologue [K15583]
- oppF (SAI7S6_1006950): Oligopeptide transport system ATP-binding protein OppF homologue [K10823]
- rlp (SAI7S6_1001550): RGD-containing lipoprotein [K02035]
- SAI7S6_1001820: Similar to nickel ABC transporter nickel-binding protein [K02035]
- SAI7S6_1006970: Similar to oligopeptide ABC transporter,oligopeptide-binding protein [K02035]
- SAI7S6_1001530: Putative ABC transporter, permease protein [K02033]
- oppB (SAI7S6_1007000): Probable oligopeptide transport system permease protein [K02033]
- SAI7S6_1009980: Putative NikB [K02033]
- SAI7S6_1001540: Putative uncharacterized protein [K02034]
- SAI7S6_1007010: Similar to oligopeptide ABC transporter permease [K02034]
- SAI7S6_1009970: Putative oligopeptide transport system permease protein oppC2 [K02034]
- oppF (SAI7S6_1001520): Oligopeptide transport ATP-binding protein [K02031]
- SAI7S6_1006980: Oligopeptide ABC transporter ATP-binding protein homologue [K02031]
- SAI7S6_1009960: Putative oligopeptide transport ATP-binding protein oppD2 [K02031]
- appF (SAI7S6_1006990): Oligopeptide transport system ATP-binding protein AppF homologue [K02032]
- SAI7S6_1009950: Putative oligopeptide transport ATP-binding protein oppF2 [K02032]
- lacD (SAI7S6_1016320): Tagatose=1,6-diphosphate aldolase [K01635; EC 4.1.2.40]
- yidC (SAI7S6_1015400): Membrane protein insertase YidC [K03217]
- sspA (SAI7S6_1007420): Glutamyl endopeptidase [K01318; EC 3.4.21.19]
- splF (SAI7S6_1013290): Serine protease splF [K01318; EC 3.4.21.19]
- SAI7S6_1013300: Trypsin [K01318; EC 3.4.21.19]
- splA (SAI7S6_1013330): Serine protease splA [K01318; EC 3.4.21.19]
- SAI7S6_1007290: Competence transcription factor [K02250]
- secF (SAI7S6_1011910): Protein-export membrane protein SecDF [K12257]
- secY (SAI7S6_1016550): Protein translocase subunit SecY [K03076]
- secY2 (SAI7S6_1019900): Accessory Sec system protein translocase subunit SecY2 [K03076]
- secA (SAI7S6_1005880): Protein translocase subunit SecA [K03070; EC 7.4.2.8]
- secA2 (SAI7S6_1019860): Protein translocase subunit SecA 2 [K03070; EC 7.4.2.8]
- SAI7S6_1008820: Signal recognition particle [K03110]
- ffh (SAI7S6_1008830): Signal recognition particle homolog [K03106; EC 3.6.5.4]
